L-histidine degradation V in an organism or community that the file does not name
Subsystem of L_lactis_310 (DriesClose/Validation-PaRMMoSaHN), a genome-scale metabolic model of an organism or community that the file does not name. It holds 5 reactions and 7 genes.

- 2-Oxoglutarate + L-Phenylalanine <=> L-Glutamate + Phenylpyruvate in the cytosol. L-Phenylalanine:2-oxoglutarate aminotransferase (EC 2.6.1.1, 2.6.1.57, 2.6.1.27), encoded by MAHDIM_00625 or MAHDIM_01400 or MAHDIM_10410.
- Pyruvate + L-Phenylalanine <=> L-Alanine + Phenylpyruvate in the cytosol. L-phenylalanine:pyruvate aminotransferase (EC 2.6.1.58), no gene assigned.
- Pyruvate + L-Tyrosine <=> L-Alanine + p-hydroxyphenylpyruvate in the cytosol. L-tyrosine:pyruvate aminotransferase (EC 2.6.1.58), no gene assigned.
- NAD + L-Lactate <=> H+ + Pyruvate + NADH in the cytosol. (S)-Lactate:NAD+ oxidoreductase (EC 1.1.1.27), encoded by MAHDIM_02510 or MAHDIM_02850 or MAHDIM_06440 or MAHDIM_07580.
- NAD + 3-Mercaptolactate <=> H+ + NADH + Mercaptopyruvate in the cytosol. 3-Mercaptolactate:NAD+ oxidoreductase (EC 1.1.1.27), encoded by MAHDIM_02510 or MAHDIM_02850 or MAHDIM_06440 or MAHDIM_07580.

Genes: MAHDIM_00625, MAHDIM_01400, MAHDIM_10410, MAHDIM_02510, MAHDIM_02850, MAHDIM_06440, MAHDIM_07580